Metabolic pathways - Brucella inopinata (part 6 of 8)
KEGG pathway bio01100
Organism: Brucella inopinata (Prokaryotes > Bacteria > Alphaproteobacteria > Brucella)
Projected from a reference pathway through KEGG orthologs, so not all of it need apply to this organism.

[Further reactions]
* 2-Hydroxy-5-carboxymethylmuconate semialdehyde <=> 5-Carboxymethyl-2-hydroxymuconate. 2-Hydroxy-5-carboxymethylmuconate semialdehyde + NAD+ + H2O <=> 5-Carboxymethyl-2-hydroxymuconate + NADH + H+ (R04418, EC 1.2.1.60). Catalysed by 5-carboxymethyl-2-hydroxymuconic-semialdehyde dehydrogenase: BR141012304_20937.
* 5-Carboxymethyl-2-hydroxymuconate <=> 5-Carboxy-2-oxohept-3-enedioate (R04379, EC 5.3.3.10). Catalysed by 5-carboxymethyl-2-hydroxymuconate isomerase: hpcD (BR141012304_20938).
* Acetoacetate <=> (R)-3-Hydroxybutanoate. (R)-3-Hydroxybutanoate + NAD+ <=> Acetoacetate + NADH + H+ (R01361, EC 1.1.1.30). Catalysed by 3-hydroxybutyrate dehydrogenase: BR141012304_10932.
* 1-Dephospho-KDO2-lipid A <=> 1-PEtN-KDO2-lipid A. Phosphatidylethanolamine + 1-Dephospho-KDO2-lipid A <=> Diacylglycerol + 1-PEtN-KDO2-lipid A (R12202, EC 2.7.8.43). Catalysed by lipid A ethanolaminephosphotransferase: BR141012304_10779.
* 3-Aminopropanal <=> beta-Alanine. 3-Aminopropanal + NAD+ + H2O <=> beta-Alanine + NADH + H+ (R00904, EC 1.2.1.3). Catalysed by aldehyde dehydrogenase (NAD+): BR141012304_20349, BR141012304_20796.
* 8-Amino-7-(carboxyamino)nonanoate <=> Dethiobiotin. 8-Amino-7-(carboxyamino)nonanoate + ATP <=> Dethiobiotin + ADP + Orthophosphate (R12934, EC 6.3.3.3). Catalysed by dethiobiotin synthetase: bioD.
* D-Glucose 1-phosphate <=> CDP-glucose. CTP + D-Glucose 1-phosphate <=> Diphosphate + CDP-glucose (R00956, EC 2.7.7.33). Catalysed by glucose-1-phosphate cytidylyltransferase: BR141012304_20276.
* UDP-2-acetamido-2-deoxy-alpha-D-ribo-hex-3-uluronate <=> UDP-2-acetamido-3-amino-2,3-dideoxy-alpha-D-glucuronate. UDP-2-acetamido-2-deoxy-alpha-D-ribo-hex-3-uluronate + L-Glutamate <=> UDP-2-acetamido-3-amino-2,3-dideoxy-alpha-D-glucuronate + 2-Oxoglutarate (R10141, EC 2.6.1.98). Catalysed by UDP-2-acetamido-2-deoxy-ribo-hexuluronate aminotransferase: BR141012304_11121.
* Decaprenol phosphate + UDP-N-acetyl-D-glucosamine <=> GlcNAc-pyrophosphoryldecaprenol. UDP-N-acetyl-D-glucosamine + Decaprenol phosphate <=> UMP + GlcNAc-pyrophosphoryldecaprenol (R12075, EC 2.7.8.35). Catalysed by UDP-GlcNAc:undecaprenyl-phosphate/decaprenyl-phosphate GlcNAc-1-phosphate transferase: rfe (BR141012304_20265).
* 1D-myo-Inositol 3-phosphate <=> myo-Inositol. 1D-myo-Inositol 3-phosphate + H2O <=> myo-Inositol + Orthophosphate (R01187, EC 3.1.3.25). Catalysed by myo-inositol-1(or 4)-monophosphatase: BR141012304_10990, BR141012304_20530, BR141012304_20740.
* Agmatine <=> Putrescine. Agmatine + H2O <=> Putrescine + Urea (R01157, EC 3.5.3.11). Catalysed by agmatinase: BR141012304_10771, BR141012304_11861.
* N4-Acetylaminobutanal <=> 4-Acetamidobutanoate. N4-Acetylaminobutanal + NAD+ + H2O <=> 4-Acetamidobutanoate + NADH + H+ (R05050, EC 1.2.1.3). Catalysed by aldehyde dehydrogenase (NAD+): BR141012304_20349, BR141012304_20796.
* 2-Oxo-2,3-dihydrofuran-5-acetate <=> 3-Oxoadipate. 2-Oxo-2,3-dihydrofuran-5-acetate + H2O <=> 3-Oxoadipate (R02991, EC 3.1.1.24). Catalysed by 3-oxoadipate enol-lactonase: BR141012304_20376.
* 1-Acyl-sn-glycerol 3-phosphate <=> Phosphatidate. Phosphatidate + CoA <=> 1-Acyl-sn-glycerol 3-phosphate + Acyl-CoA (R02241, EC 2.3.1.51). Catalysed by 1-acyl-sn-glycerol-3-phosphate acyltransferase: BR141012304_10723.
* (S)-1-Pyrroline-5-carboxylate <=> L-Proline. L-Proline + NAD+ <=> (S)-1-Pyrroline-5-carboxylate + NADH + H+ (R01248, EC 1.5.1.2). Catalysed by pyrroline-5-carboxylate reductase: proC.
* 3-(Methylthio)propanoyl-CoA <=> 3-(Methylthio)acryloyl-CoA. 3-(Methylthio)propanoyl-CoA + Acceptor <=> 3-(Methylthio)acryloyl-CoA + Reduced acceptor (R11130, EC 1.3.99.41). Catalysed by 3-(methylsulfanyl)propanoyl-CoA dehydrogenase: BR141012304_10147, BR141012304_20602.
* Prephenate <=> 3-(4-Hydroxyphenyl)pyruvate. Prephenate + NAD+ <=> 3-(4-Hydroxyphenyl)pyruvate + CO2 + NADH + H+ (R01728, EC 1.3.1.12). Catalysed by cyclohexadieny/prephenate dehydrogenase: tyrC (BR141012304_10729).
* L-Arogenate <=> L-Tyrosine. L-Arogenate + NAD+ <=> L-Tyrosine + CO2 + NADH + H+ (R00732, EC 1.3.1.43). Catalysed by cyclohexadieny/prephenate dehydrogenase: tyrC.
* L-Arogenate <=> L-Phenylalanine. L-Arogenate <=> L-Phenylalanine + H2O + CO2 (R00691, EC 4.2.1.51). Catalysed by prephenate dehydratase: pheA.
* Nitrate <=> Nitrite. Nitrate + Hydroquinone <=> Nitrite + Quinone + H2O (R09497, EC 1.7.5.1). Catalysed by nitrate reductase / nitrite oxidoreductase, alpha subunit: narG; nitrate reductase / nitrite oxidoreductase, beta subunit: narH; nitrate reductase gamma subunit: narI.
* D-Glucose 1-phosphate <=> D-Glucose 6-phosphate (R08639, EC 5.4.2.2). Catalysed by phosphoglucomutase: pgm.
* Thiosulfate <=> Tetrathionate. 2 Thiosulfate + 2 Ferricytochrome c <=> Tetrathionate + 2 Ferrocytochrome c (R00029, EC 1.8.2.2). Catalysed by thiosulfate dehydrogenase: BR141012304_20206.
* Hexadecanoic acid <=> Palmitoyl-CoA. ATP + Hexadecanoic acid + CoA <=> AMP + Palmitoyl-CoA + Diphosphate (R01280, EC 6.2.1.3). Catalysed by long-chain-fatty-acid---CoA ligase: BR141012304_10254.
* Ubiquinone + NADH + H+ => Ubiquinol + NAD+. Ubiquinone + NADH + H+ + 4 H+ <=> Ubiquinol + NAD+ + 4 H+ (R11945, EC 7.1.1.2). Catalysed by NADH-quinone oxidoreductase subunit A: nuoA (BR141012304_11852); NADH-quinone oxidoreductase subunit B: nuoB (BR141012304_11851); NADH-quinone oxidoreductase subunit C: nuoC (BR141012304_11850); NADH-quinone oxidoreductase subunit D: nuoD (BR141012304_11849); NADH-quinone oxidoreductase subunit E: nuoE (BR141012304_11848); NADH-quinone oxidoreductase subunit F: nuoF (BR141012304_11847); NADH-quinone oxidoreductase subunit G: nuoG (BR141012304_11846); NADH-quinone oxidoreductase subunit H: nuoH (BR141012304_11845); NADH-quinone oxidoreductase subunit I: nuoI (BR141012304_11844); NADH-quinone oxidoreductase subunit J: nuoJ (BR141012304_11843); NADH-quinone oxidoreductase subunit K: nuoK (BR141012304_11842); NADH-quinone oxidoreductase subunit L: BR141012304_11841; NADH-quinone oxidoreductase subunit M: BR141012304_11840; NADH-quinone oxidoreductase subunit N: BR141012304_11839.
* D-Ribose 5-phosphate <=> 5-Phospho-alpha-D-ribose 1-diphosphate. ATP + D-Ribose 5-phosphate <=> AMP + 5-Phospho-alpha-D-ribose 1-diphosphate (R01049, EC 2.7.6.1). Catalysed by ribose-phosphate pyrophosphokinase: prsA (BR141012304_11180).
* 2-Oxoadipate <=> Glutaryl-CoA. 2-Oxoadipate + CoA + NAD+ <=> Glutaryl-CoA + CO2 + NADH + H+ (R01933, EC 1.2.1.-). Catalysed by dihydrolipoyl dehydrogenase: BR141012304_10805, BR141012304_11725, BR141012304_20458; 2-oxoglutarate dehydrogenase E2 component (dihydrolipoamide succinyltransferase): BR141012304_10801.
* Malonyl-[acyl-carrier protein] + Hexadecanoyl-[acp] <=> 3-Oxostearoyl-[acp]. Hexadecanoyl-[acp] + Malonyl-[acyl-carrier protein] <=> 3-Oxostearoyl-[acp] + Acyl-carrier protein + CO2 (R07762, EC 2.3.1.179, 2.3.1.41). Catalysed by 3-oxoacyl-[acyl-carrier-protein] synthase I: BR141012304_10573; 3-oxoacyl-[acyl-carrier-protein] synthase II: BR141012304_10102, BR141012304_11804, BR141012304_11805.
* 3-Oxostearoyl-[acp] <=> (3R)-3-Hydroxyoctadecanoyl-[acyl-carrier protein]. 3-Oxostearoyl-[acp] + NADPH + H+ <=> (3R)-3-Hydroxyoctadecanoyl-[acyl-carrier protein] + NADP+ (R07763, EC 1.1.1.100). Catalysed by 3-oxoacyl-[acyl-carrier protein] reductase: BR141012304_10104, BR141012304_20231, BR141012304_20582, BR141012304_20795, BR141012304_21009.
* (3R)-3-Hydroxyoctadecanoyl-[acyl-carrier protein] <=> (2E)-Octadecenoyl-[acp]. (3R)-3-Hydroxyoctadecanoyl-[acyl-carrier protein] <=> (2E)-Octadecenoyl-[acp] + H2O (R07764, EC 2.3.1.-, 4.2.1.-). Catalysed by 3-hydroxyacyl-[acyl-carrier-protein] dehydratase: fabZ.
* (2E)-Octadecenoyl-[acp] <=> Octadecanoyl-[acyl-carrier protein]. (2E)-Octadecenoyl-[acp] + NADH + H+ <=> Octadecanoyl-[acyl-carrier protein] + NAD+ (R07765, EC 1.3.1.9). Catalysed by enoyl-[acyl-carrier protein] reductase I: BR141012304_10140, BR141012304_10574.
* Retinol <=> Retinal. Retinol + NAD+ <=> Retinal + NADH + H+ (R02124, EC 1.1.1.1). Catalysed by S-(hydroxymethyl)glutathione dehydrogenase / alcohol dehydrogenase: BR141012304_10432; alcohol dehydrogenase, propanol-preferring: BR141012304_10340, BR141012304_11666.
* CoA <=> Acyl-carrier protein. CoA + Apo-[acyl-carrier protein] <=> Adenosine 3',5'-bisphosphate + Acyl-carrier protein (R01625, EC 2.7.8.7). Catalysed by holo-[acyl-carrier protein] synthase: acpS (BR141012304_11985); enterobactin synthetase component D / holo-[acyl-carrier protein] synthase: entD (BR141012304_20991).
* Pantetheine 4'-phosphate <=> Dephospho-CoA. Dephospho-CoA + H2O <=> Pantetheine 4'-phosphate + AMP (R03036, EC 3.6.1.9). Catalysed by nucleoside triphosphate diphosphatase: mazG (BR141012304_11671).
* Acetoacetyl-CoA <=> Acetoacetate. ATP + Acetoacetate + CoA <=> AMP + Diphosphate + Acetoacetyl-CoA (R01357, EC 6.2.1.16). Catalysed by acetoacetyl-CoA synthetase: BR141012304_10541.
* Acetoacetyl-CoA <=> (S)-3-Hydroxybutanoyl-CoA. (S)-3-Hydroxybutanoyl-CoA + NADP+ <=> Acetoacetyl-CoA + NADPH + H+ (R01976, EC 1.1.1.157). Catalysed by 3-hydroxybutyryl-CoA dehydrogenase: BR141012304_10748, BR141012304_20729.
* (S)-3-Hydroxybutanoyl-CoA <=> (R)-3-Hydroxybutanoyl-CoA (R03276, EC 5.1.2.3). Catalysed by 3-hydroxyacyl-CoA dehydrogenase / enoyl-CoA hydratase / 3-hydroxybutyryl-CoA epimerase: BR141012304_20600.
* 3-Oxopropanoate <=> beta-Alanine. L-Alanine + 3-Oxopropanoate <=> Pyruvate + beta-Alanine (R00907, EC 2.6.1.18). Catalysed by beta-alanine--pyruvate transaminase: BR141012304_20092.
* Propanoyl-CoA <=> Enzyme N6-(S-propyldihydrolipoyl)lysine. Propanoyl-CoA + Enzyme N6-(dihydrolipoyl)lysine <=> CoA + Enzyme N6-(S-propyldihydrolipoyl)lysine (R10998, EC 2.3.1.168). Catalysed by 2-oxoisovalerate dehydrogenase E2 component (dihydrolipoyl transacylase): BR141012304_20457.
* Fumarate <=> L-Aspartate. L-Aspartate <=> Fumarate + Ammonia (R00490, EC 4.3.1.1). Catalysed by aspartate ammonia-lyase: BR141012304_10770.
* L-Glutamate <=> L-Glutamine. L-Glutamine + H2O <=> L-Glutamate + Ammonia (R00256, EC 3.5.1.2, 6.3.5.5). Catalysed by glutaminase: BR141012304_20195; carbamoyl-phosphate synthase large subunit: carB; carbamoyl-phosphate synthase small subunit: BR141012304_11217; phosphoribosylformylglycinamidine synthase subunit PurQ / glutaminase: purQ.
* L-Glutamate <=> D-Glutamate (R00260, EC 5.1.1.3). Catalysed by glutamate racemase: murI (BR141012304_11497).
* 2-Oxoglutarate <=> L-Glutamate. 2 L-Glutamate + NADP+ <=> L-Glutamine + 2-Oxoglutarate + NADPH + H+ (R00114, EC 1.4.1.13). Catalysed by glutamate synthase (NADPH) large chain: gltB; glutamate synthase (NADPH) small chain: gltD.
* L-Glutamate <=> (S)-1-Pyrroline-5-carboxylate. (S)-1-Pyrroline-5-carboxylate + NAD+ + 2 H2O <=> L-Glutamate + NADH + H+ (R00707, EC 1.2.1.88). Catalysed by RHH-type transcriptional regulator, proline utilization regulon repressor / proline dehydrogenase / delta 1-pyrroline-5-carboxylate dehydrogenase: BR141012304_20534.
* 2-Oxoglutarate <=> L-Glutamate. L-Glutamate + NAD+ + H2O <=> 2-Oxoglutarate + Ammonia + NADH + H+ (R00243, EC 1.4.1.2). Catalysed by glutamate dehydrogenase: BR141012304_10898.
* Glyoxylate <=> Glycolate. Glycolate + NADP+ <=> Glyoxylate + NADPH + H+ (R00465, EC 1.1.1.79). Catalysed by glyoxylate/hydroxypyruvate reductase: BR141012304_10554.
* (4R)-4-Hydroxy-2-oxoglutarate <=> L-erythro-4-Hydroxyglutamate. L-erythro-4-Hydroxyglutamate + 2-Oxoglutarate <=> (4R)-4-Hydroxy-2-oxoglutarate + L-Glutamate (R05052, EC 2.6.1.1). Catalysed by aspartate aminotransferase: BR141012304_11211.
* L-erythro-4-Hydroxyglutamate <=> L-1-Pyrroline-3-hydroxy-5-carboxylate. L-1-Pyrroline-3-hydroxy-5-carboxylate + NAD+ + 2 H2O <=> L-erythro-4-Hydroxyglutamate + NADH + H+ (R04444, EC 1.2.1.88). Catalysed by RHH-type transcriptional regulator, proline utilization regulon repressor / proline dehydrogenase / delta 1-pyrroline-5-carboxylate dehydrogenase: BR141012304_20534.
* L-erythro-4-Hydroxyglutamate <=> L-1-Pyrroline-3-hydroxy-5-carboxylate. L-1-Pyrroline-3-hydroxy-5-carboxylate + NADP+ + 2 H2O <=> L-erythro-4-Hydroxyglutamate + NADPH + H+ (R04445, EC 1.2.1.88). Catalysed by RHH-type transcriptional regulator, proline utilization regulon repressor / proline dehydrogenase / delta 1-pyrroline-5-carboxylate dehydrogenase: BR141012304_20534.
* L-erythro-4-Hydroxyglutamate <=> L-4-Hydroxyglutamate semialdehyde. L-erythro-4-Hydroxyglutamate + NADH + H+ <=> L-4-Hydroxyglutamate semialdehyde + NAD+ + H2O (R05051, EC 1.2.1.88). Catalysed by RHH-type transcriptional regulator, proline utilization regulon repressor / proline dehydrogenase / delta 1-pyrroline-5-carboxylate dehydrogenase: BR141012304_20534.
* (4R)-4-Hydroxy-2-oxoglutarate <=> L-erythro-4-Hydroxyglutamate. D-Aspartate + (4R)-4-Hydroxy-2-oxoglutarate <=> Oxaloacetate + L-erythro-4-Hydroxyglutamate (R05053, EC 2.6.1.21). Catalysed by D-alanine transaminase: BR141012304_20083.
* Glyoxylate <=> Glycolate. Glycolate + Acceptor <=> Glyoxylate + Reduced acceptor (R00476, EC 1.1.99.14). Catalysed by glycolate dehydrogenase FAD-linked subunit: BR141012304_20769; glycolate dehydrogenase FAD-binding subunit: BR141012304_20768; glycolate dehydrogenase iron-sulfur subunit: glcF.
* Pyridoxine <=> Pyridoxine phosphate. ATP + Pyridoxine <=> ADP + Pyridoxine phosphate (R01909, EC 2.7.1.35). Catalysed by pyridoxine kinase: BR141012304_10889.
* Glycine <=> L-Threonine. L-Threonine <=> Glycine + Acetaldehyde (R00751, EC 4.1.2.48). Catalysed by threonine aldolase: BR141012304_21094.
* Pyruvate <=> (S)-Lactate. (S)-Lactate + 2 Ferricytochrome c <=> Pyruvate + 2 Ferrocytochrome c + 2 H+ (R00196, EC 1.1.2.3). Catalysed by L-lactate dehydrogenase (cytochrome): lldD (BR141012304_20100).
* Acetate <=> Acetyl adenylate. ATP + Acetate <=> Diphosphate + Acetyl adenylate (R00316, EC 6.2.1.1). Catalysed by acetyl-CoA synthetase: BR141012304_10905, BR141012304_20286.
* Acetyl adenylate <=> Acetyl-CoA. Acetyl adenylate + CoA <=> AMP + Acetyl-CoA (R00236, EC 6.2.1.1). Catalysed by acetyl-CoA synthetase: BR141012304_10905, BR141012304_20286.
* Acetaldehyde <=> Acetate. Acetaldehyde + NAD+ + H2O <=> Acetate + NADH + H+ (R00710, EC 1.2.1.3). Catalysed by aldehyde dehydrogenase (NAD+): BR141012304_20349, BR141012304_20796.
* Acetaldehyde <=> Acetate. Acetaldehyde + NADP+ + H2O <=> Acetate + NADPH + H+ (R00711, EC 1.2.1.-). Catalysed by aldehyde dehydrogenase: BR141012304_10341.
* alpha-D-Ribose 1-methylphosphonate 5-triphosphate <=> alpha-D-Ribose 1-methylphosphonate 5-phosphate. alpha-D-Ribose 1-methylphosphonate 5-triphosphate + H2O <=> alpha-D-Ribose 1-methylphosphonate 5-phosphate + Diphosphate (R10186, EC 3.6.1.63). Catalysed by alpha-D-ribose 1-methylphosphonate 5-triphosphate diphosphatase: phnM (BR141012304_11798).
* alpha-D-Ribose 1,2-cyclic phosphate 5-phosphate <=> D-Ribose 1,5-bisphosphate. alpha-D-Ribose 1,2-cyclic phosphate 5-phosphate + H2O <=> D-Ribose 1,5-bisphosphate (R10205, EC 3.1.4.55). Catalysed by phosphoribosyl 1,2-cyclic phosphate phosphodiesterase: BR141012304_11604.
* D-Ribose 1,5-bisphosphate <=> 5-Phospho-alpha-D-ribose 1-diphosphate. D-Ribose 1,5-bisphosphate + ATP <=> 5-Phospho-alpha-D-ribose 1-diphosphate + ADP (R06836, EC 2.7.4.23). Catalysed by ribose 1,5-bisphosphokinase: BR141012304_11702.
* (S)-Lactate <=> Lactoyl-CoA. Lactoyl-CoA + Propanoate <=> (S)-Lactate + Propanoyl-CoA (R01449, EC 2.8.3.1). Catalysed by propionate CoA-transferase: BR141012304_10686.
* Pyruvate <=> (R)-Lactate. (R)-Lactate + 2 Ferricytochrome c <=> Pyruvate + 2 Ferrocytochrome c + 2 H+ (R00197, EC 1.1.2.4). Catalysed by D-lactate dehydrogenase (cytochrome): BR141012304_11301.
* Pyruvate <=> Acetyl-CoA. Pyruvate + CoA + NAD+ <=> Acetyl-CoA + CO2 + NADH + H+ (R00209, EC 1.2.1.104). Catalysed by pyruvate dehydrogenase E1 component subunit alpha: BR141012304_11728; pyruvate dehydrogenase E1 component subunit beta: BR141012304_11727; dihydrolipoyl dehydrogenase: BR141012304_10805, BR141012304_11725, BR141012304_20458; pyruvate dehydrogenase E2 component (dihydrolipoyllysine-residue acetyltransferase): BR141012304_11726, BR141012304_21012.
* Pyruvate <=> L-Cysteine. L-Cysteine + H2O <=> Hydrogen sulfide + Pyruvate + Ammonia (R00782, EC 4.4.1.13). Catalysed by cysteine-S-conjugate beta-lyase: BR141012304_11906.
* L-Cystine <=> Thiocysteine. L-Cystine + H2O <=> Pyruvate + Ammonia + Thiocysteine (R02408, EC 4.4.1.13). Catalysed by cysteine-S-conjugate beta-lyase: BR141012304_11906.
* L-Cysteate <=> 3-Sulfopyruvate. L-Cysteate + 2-Oxoglutarate <=> 3-Sulfopyruvate + L-Glutamate (R02433, EC 2.6.1.1). Catalysed by aspartate aminotransferase: BR141012304_11211.
* Pyruvate <=> D-Alanine. D-Alanine + 2-Oxoglutarate <=> Pyruvate + D-Glutamate (R01148, EC 2.6.1.21). Catalysed by D-alanine transaminase: BR141012304_20083.
* D-Alanine <=> D-Alanyl-D-alanine. ATP + 2 D-Alanine <=> ADP + Orthophosphate + D-Alanyl-D-alanine (R01150, EC 6.3.2.4). Catalysed by D-alanine-D-alanine ligase: BR141012304_11284, BR141012304_11426.
* Pyruvate <=> D-Alanine. D-Amino acid + Pyruvate <=> 2-Oxo acid + D-Alanine (R01344, EC 2.6.1.21). Catalysed by D-alanine transaminase: BR141012304_20083.
* Pyruvate <=> Mercaptopyruvate. Mercaptopyruvate + Thioredoxin <=> Hydrogen sulfide + Pyruvate + Thioredoxin disulfide (R03105, EC 2.8.1.2). Catalysed by thiosulfate/3-mercaptopyruvate sulfurtransferase: BR141012304_11660.
* 3-Sulfinylpyruvate <=> 3-Sulfino-L-alanine. 3-Sulfino-L-alanine + 2-Oxoglutarate <=> 3-Sulfinylpyruvate + L-Glutamate (R02619, EC 2.6.1.1). Catalysed by aspartate aminotransferase: BR141012304_11211.
* L-Cysteine + [Enzyme]-cysteine <=> [Enzyme]-S-sulfanylcysteine. [Enzyme]-cysteine + L-Cysteine <=> [Enzyme]-S-sulfanylcysteine + L-Alanine (R07460, EC 2.8.1.7). Catalysed by cysteine desulfurase: BR141012304_11735.
* 3-Sulfino-L-alanine <=> Hypotaurine. 3-Sulfino-L-alanine <=> Hypotaurine + CO2 (R02466, EC 4.1.1.15). Catalysed by glutamate decarboxylase: gadB.
* Taurine <=> L-Cysteate. L-Cysteate <=> Taurine + CO2 (R01682, EC 4.1.1.15). Catalysed by glutamate decarboxylase: gadB.
* Mercaptopyruvate <=> L-Cysteine. L-Cysteine + 2-Oxoglutarate <=> Mercaptopyruvate + Glutamate (R00896, EC 2.6.1.1). Catalysed by aspartate aminotransferase: BR141012304_11211.
* Phosphoenolpyruvate <=> Pyruvate. Nucleoside triphosphate + Pyruvate <=> NDP + Phosphoenolpyruvate (R02320, EC 2.7.1.40). Catalysed by pyruvate kinase: pyk.
* Glyoxylate <=> Glycolate. Glycolate + NAD+ <=> Glyoxylate + NADH + H+ (R00717, EC 1.1.1.26). Catalysed by glyoxylate reductase: BR141012304_10567.
* 2-Oxoglutarate <=> Succinyl-CoA. 2-Oxoglutarate + CoA + NAD+ <=> Succinyl-CoA + CO2 + NADH + H+ (R08549, EC 1.2.1.105). Catalysed by 2-oxoglutarate dehydrogenase E1 component: sucA; dihydrolipoyl dehydrogenase: BR141012304_10805, BR141012304_11725, BR141012304_20458; 2-oxoglutarate dehydrogenase E2 component (dihydrolipoamide succinyltransferase): BR141012304_10801.
* D-Glutamate <=> D-Glutamine. D-Glutamine + H2O <=> D-Glutamate + Ammonia (R01579, EC 3.5.1.2). Catalysed by glutaminase: BR141012304_20195; phosphoribosylformylglycinamidine synthase subunit PurQ / glutaminase: purQ.
* (3S)-Citramalyl-CoA <=> (S)-2-Methylmalate. Succinyl-CoA + (S)-2-Methylmalate <=> Succinate + (3S)-Citramalyl-CoA (R03154, EC 2.8.3.22). Catalysed by itaconate CoA-transferase: BR141012304_20026.
* Succinate semialdehyde <=> 2,4-Dihydroxyhept-2-enedioate. Succinate semialdehyde + Pyruvate <=> 2,4-Dihydroxyhept-2-enedioate (R01647, EC 4.1.2.52). Catalysed by 4-hydroxy-2-oxoheptanedioate aldolase: BR141012304_11812, hpaI (BR141012304_20932).
* 2-Hydroxy-6-oxoocta-2,4,7-trienoate <=> 3-Vinylcatechol. 3-Vinylcatechol + Oxygen <=> 2-Hydroxy-6-oxoocta-2,4,7-trienoate (R05404, EC 1.13.11.2). Catalysed by catechol 2,3-dioxygenase: BR141012304_11810.
* 2-Methylpropanoyl-CoA <=> 2-Methylprop-2-enoyl-CoA. 2-Methylpropanoyl-CoA + Acceptor <=> 2-Methylprop-2-enoyl-CoA + Reduced acceptor (R02661, EC 1.3.8.1, 1.3.8.7). Catalysed by butyryl-CoA dehydrogenase: BR141012304_20283; acyl-CoA dehydrogenase: BR141012304_20605.
* 2-Methylprop-2-enoyl-CoA <=> (S)-3-Hydroxyisobutyryl-CoA. 2-Methylprop-2-enoyl-CoA + H2O <=> (S)-3-Hydroxyisobutyryl-CoA (R04224, EC 4.2.1.17). Catalysed by enoyl-CoA hydratase: BR141012304_10560, BR141012304_20730; 3-hydroxyacyl-CoA dehydrogenase / enoyl-CoA hydratase / 3-hydroxybutyryl-CoA epimerase: BR141012304_20600.
* (S)-3-Hydroxyisobutyrate <=> (S)-Methylmalonate semialdehyde. (S)-3-Hydroxyisobutyrate + NAD+ <=> (S)-Methylmalonate semialdehyde + NADH + H+ (R05066, EC 1.1.1.31). Catalysed by 3-hydroxyisobutyrate dehydrogenase: BR141012304_11384.
* (S)-Methylmalonate semialdehyde <=> Propanoyl-CoA. (S)-Methylmalonate semialdehyde + CoA + NAD+ <=> Propanoyl-CoA + CO2 + NADH + H+ (R00935, EC 1.2.1.27). Catalysed by malonate-semialdehyde dehydrogenase (acetylating) / methylmalonate-semialdehyde dehydrogenase: BR141012304_10887.
* (S)-Methylmalonate semialdehyde <=> Methylmalonate. (S)-Methylmalonate semialdehyde + NAD+ + H2O <=> Methylmalonate + NADH + H+ (R03869, EC 1.2.1.3). Catalysed by aldehyde dehydrogenase (NAD+): BR141012304_20349, BR141012304_20796.
* (S)-Methylmalonate semialdehyde <=> L-3-Aminoisobutanoate. L-Alanine + (S)-Methylmalonate semialdehyde <=> Pyruvate + L-3-Aminoisobutanoate (R04187, EC 2.6.1.18). Catalysed by beta-alanine--pyruvate transaminase: BR141012304_20092.
* 2-Methylpropanoyl-CoA <=> [Dihydrolipoyllysine-residue (2-methylpropanoyl)transferase] S-(2-methylpropanoyl)dihydrolipoyllysine. 2-Methylpropanoyl-CoA + Enzyme N6-(dihydrolipoyl)lysine <=> CoA + [Dihydrolipoyllysine-residue (2-methylpropanoyl)transferase] S-(2-methylpropanoyl)dihydrolipoyllysine (R02662, EC 2.3.1.168). Catalysed by 2-oxoisovalerate dehydrogenase E2 component (dihydrolipoyl transacylase): BR141012304_20457.
* D-Phenylalanine <=> Phenylpyruvate. D-Phenylalanine + H2O + Quinone <=> Phenylpyruvate + Ammonia + Hydroquinone (R01374, EC 1.4.5.1). Catalysed by D-amino-acid dehydrogenase: BR141012304_20094.
* D-Phenylalanine <=> Phenylpyruvate. D-Phenylalanine + 2-Oxoglutarate <=> Phenylpyruvate + D-Glutamate (R01582, EC 2.6.1.21). Catalysed by D-alanine transaminase: BR141012304_20083.
* 2-Phenylacetamide <=> Phenylacetic acid. 2-Phenylacetamide + H2O <=> Phenylacetic acid + Ammonia (R02540, EC 3.5.1.4). Catalysed by amidase: BR141012304_21137.
* 3-Fumarylpyruvate <=> Fumarate + Pyruvate. 3-Fumarylpyruvate + H2O <=> Fumarate + Pyruvate (R01085, EC 3.7.1.20). Catalysed by fumarylpyruvate hydrolase: BR141012304_10497.
* Itaconate <=> Itaconyl-CoA. ATP + Itaconate + CoA <=> ADP + Orthophosphate + Itaconyl-CoA (R02404, EC 6.2.1.5). Catalysed by succinyl-CoA synthetase alpha subunit: sucD; succinyl-CoA synthetase beta subunit: sucC.
* Itaconate <=> Itaconyl-CoA. Succinyl-CoA + Itaconate <=> Succinate + Itaconyl-CoA (R02407, EC 2.8.3.-). Catalysed by itaconate CoA-transferase: BR141012304_20026.
* Glycerone phosphate <=> Methylglyoxal. Glycerone phosphate <=> Methylglyoxal + Orthophosphate (R01016, EC 4.2.3.3). Catalysed by methylglyoxal synthase: mgsA (BR141012304_20824).
* 2-Deoxy-5-keto-D-gluconic acid 6-phosphate <=> 2-Deoxy-5-keto-D-gluconic acid. 2-Deoxy-5-keto-D-gluconic acid + ATP <=> 2-Deoxy-5-keto-D-gluconic acid 6-phosphate + ADP (R05661, EC 2.7.1.92). Catalysed by 5-dehydro-2-deoxygluconokinase: BR141012304_20526.
* GTP <=> GMP. GTP + H2O <=> GMP + Diphosphate (R00426, EC 3.6.1.9). Catalysed by nucleoside triphosphate diphosphatase: mazG.
* GTP <=> Guanosine 3'-diphosphate 5'-triphosphate. ATP + GTP <=> AMP + Guanosine 3'-diphosphate 5'-triphosphate (R00429, EC 2.7.6.5). Catalysed by GTP diphosphokinase / guanosine-3',5'-bis(diphosphate) 3'-diphosphatase: BR141012304_11992; GTP pyrophosphokinase: BR141012304_21025.
* Guanosine 3'-diphosphate 5'-triphosphate <=> Guanosine 3',5'-bis(diphosphate). Guanosine 3'-diphosphate 5'-triphosphate + H2O <=> Guanosine 3',5'-bis(diphosphate) + Orthophosphate (R03409, EC 3.6.1.11, 3.6.1.40). Catalysed by exopolyphosphatase / guanosine-5'-triphosphate,3'-diphosphate pyrophosphatase: BR141012304_11897, BR141012304_20338.
* Guanosine 3',5'-bis(diphosphate) <=> GDP. Guanosine 3',5'-bis(diphosphate) + H2O <=> GDP + Diphosphate (R00336, EC 3.1.7.2). Catalysed by GTP diphosphokinase / guanosine-3',5'-bis(diphosphate) 3'-diphosphatase: BR141012304_11992.
* GDP <=> GTP. GTP + Pyruvate <=> GDP + Phosphoenolpyruvate (R00430, EC 2.7.1.40). Catalysed by pyruvate kinase: pyk.
* Guanine <=> GMP. GMP + Diphosphate <=> Guanine + 5-Phospho-alpha-D-ribose 1-diphosphate (R01229, EC 2.4.2.22, 2.4.2.8). Catalysed by hypoxanthine phosphoribosyltransferase: hpt (BR141012304_10732); xanthine phosphoribosyltransferase: BR141012304_11651.
* Xanthine <=> Xanthosine 5'-phosphate. Xanthosine 5'-phosphate + Diphosphate <=> Xanthine + 5-Phospho-alpha-D-ribose 1-diphosphate (R02142, EC 2.4.2.22, 2.4.2.8). Catalysed by hypoxanthine phosphoribosyltransferase: hpt; xanthine phosphoribosyltransferase: BR141012304_11651.
* Xanthosine 5'-phosphate <=> Xanthosine. Xanthosine 5'-phosphate + H2O <=> Xanthosine + Orthophosphate (R02719, EC 3.1.3.5). Catalysed by 5'/3'-nucleotidase: surE.
* dGTP <=> dGMP. dGTP + H2O <=> dGMP + Diphosphate (R01855, EC 3.6.1.-). Catalysed by XTP/dITP diphosphohydrolase: BR141012304_10394.
* dGTP <=> Deoxyguanosine. dGTP + H2O <=> Deoxyguanosine + Triphosphate (R01856, EC 3.1.5.1). Catalysed by dGTPase: dgt (BR141012304_11784).
* Deoxyguanosine <=> dGMP. dGMP + H2O <=> Deoxyguanosine + Orthophosphate (R01968, EC 3.1.3.5, 3.1.3.89). Catalysed by 5'/3'-nucleotidase: surE; 5'-nucleotidase: BR141012304_11979.
* Dihydrofolate <=> Folate. Dihydrofolate + NAD+ <=> Folate + NADH + H+ (R02235, EC 1.5.1.3). Catalysed by dihydrofolate reductase: folA.
* Folate <=> Tetrahydrofolate. Tetrahydrofolate + 2 NAD+ <=> Folate + 2 NADH + 2 H+ (R00937, EC 1.5.1.3). Catalysed by dihydrofolate reductase: folA.
* Tetrahydrofolate <=> 10-Formyltetrahydrofolate. 10-Formyltetrahydrofolate + H2O <=> Formate + Tetrahydrofolate (R00944, EC 3.5.1.10). Catalysed by formyltetrahydrofolate deformylase: purU (BR141012304_20110).
* Folinic acid <=> 5,10-Methenyltetrahydrofolate. ATP + Folinic acid + H+ <=> ADP + Orthophosphate + 5,10-Methenyltetrahydrofolate (R02301, EC 6.3.3.2). Catalysed by 5-formyltetrahydrofolate cyclo-ligase: BR141012304_10979.
* Tetrahydrofolate <=> 10-Formyltetrahydrofolate. L-Methionyl-tRNA + 10-Formyltetrahydrofolate <=> Tetrahydrofolate + N-Formylmethionyl-tRNA (R03940, EC 2.1.2.9). Catalysed by methionyl-tRNA formyltransferase: BR141012304_20812.
* Tetrahydrofolate <=> 5,10-Methenyltetrahydrofolate. 5'-Phosphoribosylglycinamide + 5,10-Methenyltetrahydrofolate + H2O <=> 5'-Phosphoribosyl-N-formylglycinamide + Tetrahydrofolate (R04326, EC 2.1.2.2). Catalysed by phosphoribosylglycinamide formyltransferase 1: BR141012304_11938.
* Folate <=> Tetrahydrofolate. Tetrahydrofolate + 2 NADP+ <=> Folate + 2 NADPH + 2 H+ (R00940, EC 1.5.1.3). Catalysed by dihydrofolate reductase: folA.
* Dihydrofolate <=> Folate. Dihydrofolate + NADP+ <=> Folate + NADPH + H+ (R02236, EC 1.5.1.3). Catalysed by dihydrofolate reductase: folA.
* L-Methionine <=> Methanethiol. O-Acetyl-L-homoserine + Methanethiol <=> L-Methionine + Acetate (R00651, EC 2.5.1.49). Catalysed by O-acetylhomoserine (thiol)-lyase: BR141012304_11857.
* Thiosulfate <=> Sulfite. Thiosulfate + Cyanide ion <=> Sulfite + Thiocyanate (R01931, EC 2.8.1.1). Catalysed by thiosulfate/3-mercaptopyruvate sulfurtransferase: BR141012304_11660.
* AMP <=> Adenine. AMP + H2O <=> Adenine + D-Ribose 5-phosphate (R00182, EC 3.2.2.4). Catalysed by AMP nucleosidase: amn (BR141012304_12016).
* Adenosine <=> Adenine. Adenosine + Orthophosphate <=> Adenine + alpha-D-Ribose 1-phosphate (R01561, EC 2.4.2.1). Catalysed by purine-nucleoside/S-methyl-5'-thioadenosine phosphorylase / adenosine deaminase: BR141012304_11183.
* AMP <=> Adenine. AMP + Diphosphate <=> Adenine + 5-Phospho-alpha-D-ribose 1-diphosphate (R00190, EC 2.4.2.7). Catalysed by adenine phosphoribosyltransferase: apt (BR141012304_11173).
* ATP <=> AMP. ATP + H2O <=> AMP + Diphosphate (R00087, EC 3.6.1.9). Catalysed by nucleoside triphosphate diphosphatase: mazG.
* dATP <=> dADP. dATP + Pyruvate <=> dADP + Phosphoenolpyruvate (R01138, EC 2.7.1.40). Catalysed by pyruvate kinase: pyk.
* dADP <=> dAMP. ATP + dAMP <=> ADP + dADP (R01547, EC 2.7.4.3). Catalysed by adenylate kinase: adk.
* dAMP <=> Deoxyadenosine. dAMP + H2O <=> Deoxyadenosine + Orthophosphate (R02088, EC 3.1.3.5, 3.1.3.89). Catalysed by 5'/3'-nucleotidase: surE; 5'-nucleotidase: BR141012304_11979.
* L-Methionine <=> Methanethiol. L-Methionine + H2O <=> Methanethiol + Ammonia + 2-Oxobutanoate (R00654, EC 4.4.1.11). Catalysed by methionine-gamma-lyase: BR141012304_10751.
